AGORA2 Escherichia coli P0301867 3: Fructose and mannose metabolism
Organism: Escherichia coli P0301867 3
18 reactions and 17 genes.

1. D-Fructose 1-Phosphate D-Glyceraldehyde-3-Phosphate-Lyase (FBA2), EC 4.1.2.13
   D-Fructose 1-phosphate <=> Dihydroxyacetone phosphate + D-Glyceraldehyde  (cytosol)
   Genes: ECP03018673_RS29730 or ECP03018673_RS16055

2. L-fuculose 1-phosphate aldolase (FCLPA), EC 4.1.2.17
   L-Fuculose 1-phosphate <=> Dihydroxyacetone phosphate + (S)-lactaldehyde  (cytosol)
   Genes: ECP03018673_RS15345

3. Rhamnulose-1-phosphate aldolase (RMPA), EC 4.1.2.19
   L-Rhamnulose 1-phosphate <=> Dihydroxyacetone phosphate + (S)-lactaldehyde  (cytosol)
   Genes: ECP03018673_RS21880

4. L-fucose isomerase (FCI), EC 5.3.1.25
   L-fucose <=> L-fuculose  (cytosol)
   Genes: ECP03018673_RS15355

5. L-fuculokinase (FCLK), EC 2.7.1.51
   ATP + L-fuculose => ADP + L-Fuculose 1-phosphate + proton  (cytosol)
   Genes: ECP03018673_RS15360

6. Hexokinase (D-Mannose:ATP) (HEX4), EC 2.7.1.1, 2.7.1.7
   ATP + D-Mannose => ADP + proton + D-Mannose 6-phosphate  (cytosol)

7. Mannose-6-Phosphate Isomerase (MAN6PI), EC 5.3.1.8
   D-Mannose 6-phosphate <=> D-Fructose 6-phosphate  (cytosol)
   Genes: ECP03018673_RS11635 or ECP03018673_RS09290

8. mannitol-1-phosphate 5-dehydrogenase (M1PD), EC 1.1.1.17
   D-Mannitol 1-phosphate + Nicotinamide adenine dinucleotide <=> D-Fructose 6-phosphate + proton + Nicotinamide adenine dinucleotide - reduced  (cytosol)
   Genes: ECP03018673_RS20210

9. sorbitol-6-phosphate dehydrogenase (SBTPD), EC 1.1.1.140
   Nicotinamide adenine dinucleotide + D-Sorbitol 6-phosphate <=> D-Fructose 6-phosphate + proton + Nicotinamide adenine dinucleotide - reduced  (cytosol)
   Genes: ECP03018673_RS14840

10. Phosphomannomutase (PMANM), EC 5.4.2.8
   D-Mannose 1-phosphate <=> D-Mannose 6-phosphate  (cytosol)
   Genes: ECP03018673_RS11630

11. Mannose-1-Phosphate Guanylyltransferase (GDP) (MAN1PT2), EC 2.7.7.22
   GDP + proton + D-Mannose 1-phosphate => GDP-alpha-D-mannose(2-) + hydrogenphosphate  (cytosol)
   Genes: ECP03018673_RS11635

12. GDP-D-Mannose Dehydratase (GMAND), EC 4.2.1.47
   GDP-alpha-D-mannose(2-) => GDP-4-dehydro-6-deoxy-alpha-D-mannose(2-) + Water  (cytosol)
   Genes: ECP03018673_RS11655

13. GDP-L-Fucose Synthase (GFUCS), EC 1.1.1.271
   GDP-4-dehydro-6-deoxy-alpha-D-mannose(2-) + proton + Nicotinamide adenine dinucleotide phosphate - reduced => GDP-L-fucose(2-) + Nicotinamide adenine dinucleotide phosphate  (cytosol)
   Genes: ECP03018673_RS11650

14. Alpha-galactosidase (EC 3.2.1.22) (MANA4)
   Water + mannotriose (beta-1,4) <=> D-Galactose + Melibiose  (cytosol)
   Genes: ECP03018673_RS23165

15. L-rhamnose isomerase (RMI), EC 5.3.1.14
   L-Rhamnose <=> L-Rhamnulose  (cytosol)
   Genes: ECP03018673_RS21885

16. rhamnulokinase (RMK), EC 2.7.1.5
   ATP + L-Rhamnulose => ADP + proton + L-Rhamnulose 1-phosphate  (cytosol)
   Genes: ECP03018673_RS21890

17. xylose isomerase (XYLI2), EC 5.3.1.5
   D-glucose <=> D-Fructose  (cytosol)
   Genes: ECP03018673_RS20010

18. Hexokinase (D-Fructose:ATP) (HEX7), EC 2.7.1.1, 2.7.1.4
   ATP + D-Fructose => ADP + D-Fructose 6-phosphate + proton  (cytosol)

Genes: ECP03018673_RS29730, ECP03018673_RS16055, ECP03018673_RS15355, ECP03018673_RS15360, ECP03018673_RS15345, ECP03018673_RS11650, ECP03018673_RS11655, ECP03018673_RS20210, ECP03018673_RS11635, ECP03018673_RS09290, ECP03018673_RS23165, ECP03018673_RS11630, ECP03018673_RS21885, ECP03018673_RS21890, ECP03018673_RS21880, ECP03018673_RS14840, ECP03018673_RS20010